Membrane Lipid Metabolism in an organism or community that the file does not name
Subsystem of CL_bin_8_pep (JianfengLiu1/Biohydrogen_GEMs_iMeta), a genome-scale metabolic model of an organism or community that the file does not name. It holds 6 reactions and 1 gene.
The model file names no subsystems; reactions are grouped by the subsystem or pathway that their identifiers have in BiGG, VMH, KEGG or MetaCyc, so a group may be only a fragment of its pathway.

reaction | equation | compartment | EC | gene rule | PMID
Acetyl-CoA carboxylase | Acetyl-CoA + ATP + Bicarbonate → ADP + H+ + Malonyl CoA + Phosphate | cytosol | 6.4.1.2 | - | -
Acyl-CoA dehydrogenase (hexadecanoyl-CoA) | FAD + Palmitoyl-CoA (n-C16:0CoA) ⇌ FADH2 + Trans-Hexadec-2-enoyl-CoA | cytosol | 1.3.3.6, 1.3.8.7, 1.3.8.8, 1.3.8.9, 1.3.99.-, 1.3.99.3 | - | -
3-cis-2-trans-enoyl-CoA isomerase | Hexadecenoyl-CoA (n-C16:1CoA) ⇌ Trans-Hexadec-2-enoyl-CoA | cytosol | 5.3.3.8 | - | -
Acetyl-CoA:oxalate CoA-transferase | Acetyl-CoA + Oxalate ⇌ Acetate + Oxalyl-CoA | cytosol | - | CL_bin_8_GM000445 | -
3-hydroxyacyl-CoA dehydrogenase (3-oxooctadecanoyl-CoA), peroxisomal | 3-Oxooctadecanoyl-CoA + H+ + NADH ⇌ (S)-3-Hydroxyoctadecanoyl-CoA + NAD+ | cytosol | 1.1.1.35 | - | -
3-hydroxyacyl-CoA dehydrogenase (3-oxooctadecanoyl-CoA) | (S)-3-Hydroxyoctadecanoyl-CoA + NAD+ → 3-Oxooctadecanoyl-CoA + H+ + NADH | cytosol | 1.1.1.35 | - | -